AGORA2 Streptococcus agalactiae BSU442: Lysine metabolism
Organism: Streptococcus agalactiae BSU442
5 reactions and 4 genes.

1. Lysine biosynthesis AAA pathway 2/AcetylCoA to Lysine (ACCOALYS2)
   N2-Acetyl-L-aminoadipyl-delta-phosphate + NADPH => N2-Acetyl-L-aminoadipate semialdehyde + NADP+ + phosphate  (cytosol)
   Genes: WP_000542443.1 or SAG0097_RS117945

2. N2-(D-1-carboxylethyl)-L-lysine:NADP+ oxidoreductase (L-lysine-forming) (CELYSOR)
   H2O + Lysopine + NADP+ <=> H+ + L-lysine + NADPH + Pyruvate  (cytosol)
   Genes: SAG0097_RS116425 or WP_001881026.1

3. dihydrodipicolinate synthase (DHDPS), EC 4.3.3.7
   L-Aspartate 4-semialdehyde + Pyruvate => 2,3-Dihydrodipicolinate + 2 H2O + H+  (cytosol)

4. dihydrodipicolinate reductase (NADPH) (DHDPRy), EC 1.3.1.26
   2,3-Dihydrodipicolinate + H+ + NADPH => NADP+ + 2,3,4,5-Tetrahydrodipicolinate  (cytosol)

5. 2,3,4,5-Tetrahydrodipicolinate conversion to L-2-Amino-6-oxopimelate (spontaneous) (L2A6OD2s)
   H2O + H+ + 2,3,4,5-Tetrahydrodipicolinate => L-2-Amino-6-oxopimelate  (cytosol)

Genes: WP_000542443.1, SAG0097_RS117945, SAG0097_RS116425, WP_001881026.1